Glutamate metabolism in Lactobacillus rapi DSM 19907 JCM 15042
Subsystem of EMBL GEMs Lactobacillus rapi DSM 19907 JCM 15042, a genome-scale metabolic model of Lactobacillus rapi DSM 19907 JCM 15042. It holds 3 reactions and 4 genes.
The model file names no subsystems; reactions are grouped by the subsystem or pathway that their identifiers have in BiGG, VMH, KEGG or MetaCyc, so a group may be only a fragment of its pathway.

1. Glutamine synthetase, EC 6.3.1.2
   ATP + L-Glutamate + Ammonium => ADP + L-Glutamine + H+ + Phosphate  (cytosol)
   Genes: WP_056982667.1

2. Glutamate synthase (NADPH), EC 1.4.1.13
   2-Oxoglutarate + L-Glutamine + H+ + NADPH => 2 L-Glutamate + NADP+  (cytosol)
   Genes: WP_056981951.1 and WP_056981952.1

3. Glutamate dehydrogenase (NADP), EC 1.4.1.4
   L-Glutamate + H2O + NADP+ <=> 2-Oxoglutarate + H+ + NADPH + Ammonium  (cytosol)
   Genes: WP_056983404.1